Phosphonate and phosphinate metabolism in Saccharomyces cerevisiae S288C
Subsystem of ecYeastGEM_Osm (SysBioChalmers/workshops), a genome-scale metabolic model of Saccharomyces cerevisiae S288C. It holds 34 reactions and 4 genes.

- choline phosphate + CTP + H+ + 8.3417e-06 prot_P13259 → CDP-choline + diphosphate in the cytoplasm. choline phosphate cytididyltransferase (No1), encoded by PCT1.
- CTP + H+ + O-phosphoethanolamine + 0.00024155 prot_P33412 → CDP-ethanolamine + diphosphate in the cytoplasm. phosphoethanolamine cytidyltransferase (No1), encoded by ECT1.
- diglyceride (1-16:0, 2-16:1) [endoplasmic reticulum membrane] + CDP-ethanolamine [endoplasmic reticulum membrane] + 0.0046975 prot_P22140 [cytoplasm] → H+ [endoplasmic reticulum membrane] + CMP [endoplasmic reticulum membrane] + phosphatidylethanolamine (1-16:0, 2-16:1) [endoplasmic reticulum membrane]. ethanolaminephosphotransferase (1-16:0, 2-16:1), ER membrane (No1), encoded by EPT1.
- diglyceride (1-16:1, 2-16:1) [endoplasmic reticulum membrane] + CDP-ethanolamine [endoplasmic reticulum membrane] + 0.0046975 prot_P22140 [cytoplasm] → H+ [endoplasmic reticulum membrane] + CMP [endoplasmic reticulum membrane] + phosphatidylethanolamine (1-16:1, 2-16:1) [endoplasmic reticulum membrane]. ethanolaminephosphotransferase (1-16:1, 2-16:1), ER membrane (No1), encoded by EPT1.
- diglyceride (1-18:0, 2-16:1) [endoplasmic reticulum membrane] + CDP-ethanolamine [endoplasmic reticulum membrane] + 0.0046975 prot_P22140 [cytoplasm] → H+ [endoplasmic reticulum membrane] + CMP [endoplasmic reticulum membrane] + phosphatidylethanolamine (1-18:0, 2-16:1) [endoplasmic reticulum membrane]. ethanolaminephosphotransferase (1-18:0, 2-16:1), ER membrane (No1), encoded by EPT1.
- diglyceride (1-18:1, 2-16:1) [endoplasmic reticulum membrane] + CDP-ethanolamine [endoplasmic reticulum membrane] + 0.0046975 prot_P22140 [cytoplasm] → H+ [endoplasmic reticulum membrane] + CMP [endoplasmic reticulum membrane] + phosphatidylethanolamine (1-18:1, 2-16:1) [endoplasmic reticulum membrane]. ethanolaminephosphotransferase (1-18:1, 2-16:1), ER membrane (No1), encoded by EPT1.
- diglyceride (1-16:0, 2-18:1) [endoplasmic reticulum membrane] + CDP-ethanolamine [endoplasmic reticulum membrane] + 0.0046975 prot_P22140 [cytoplasm] → H+ [endoplasmic reticulum membrane] + CMP [endoplasmic reticulum membrane] + phosphatidylethanolamine (1-16:0, 2-18:1) [endoplasmic reticulum membrane]. ethanolaminephosphotransferase (1-16:0, 2-18:1), ER membrane (No1), encoded by EPT1.
- diglyceride (1-16:1, 2-18:1) [endoplasmic reticulum membrane] + CDP-ethanolamine [endoplasmic reticulum membrane] + 0.0046975 prot_P22140 [cytoplasm] → H+ [endoplasmic reticulum membrane] + CMP [endoplasmic reticulum membrane] + phosphatidylethanolamine (1-16:1, 2-18:1) [endoplasmic reticulum membrane]. ethanolaminephosphotransferase (1-16:1, 2-18:1), ER membrane (No1), encoded by EPT1.
- diglyceride (1-18:0, 2-18:1) [endoplasmic reticulum membrane] + CDP-ethanolamine [endoplasmic reticulum membrane] + 0.0046975 prot_P22140 [cytoplasm] → H+ [endoplasmic reticulum membrane] + CMP [endoplasmic reticulum membrane] + phosphatidylethanolamine (1-18:0, 2-18:1) [endoplasmic reticulum membrane]. ethanolaminephosphotransferase (1-18:0, 2-18:1), ER membrane (No1), encoded by EPT1.
- diglyceride (1-18:1, 2-18:1) [endoplasmic reticulum membrane] + CDP-ethanolamine [endoplasmic reticulum membrane] + 0.0046975 prot_P22140 [cytoplasm] → H+ [endoplasmic reticulum membrane] + CMP [endoplasmic reticulum membrane] + phosphatidylethanolamine (1-18:1, 2-18:1) [endoplasmic reticulum membrane]. ethanolaminephosphotransferase (1-18:1, 2-18:1), ER membrane (No1), encoded by EPT1.
- diglyceride (1-16:0, 2-16:1) + CDP-choline → pmet_r_2528 in the endoplasmic reticulum membrane. cholinephosphotransferase (1-16:0, 2-16:1), ER membrane (arm), encoded by EPT1 or CPT1.
- 0.0046975 prot_P22140 [cytoplasm] + pmet_r_2528 [endoplasmic reticulum membrane] → H+ [endoplasmic reticulum membrane] + CMP [endoplasmic reticulum membrane] + phosphatidylcholine (1-16:0, 2-16:1) [endoplasmic reticulum membrane]. cholinephosphotransferase (1-16:0, 2-16:1), ER membrane (No1), encoded by EPT1.
- pmet_r_2528 [endoplasmic reticulum membrane] + 0.99562 prot_P17898 [cytoplasm] → H+ [endoplasmic reticulum membrane] + CMP [endoplasmic reticulum membrane] + phosphatidylcholine (1-16:0, 2-16:1) [endoplasmic reticulum membrane]. cholinephosphotransferase (1-16:0, 2-16:1), ER membrane (No2), encoded by CPT1.
- diglyceride (1-16:1, 2-16:1) + CDP-choline → pmet_r_2529 in the endoplasmic reticulum membrane. cholinephosphotransferase (1-16:1, 2-16:1), ER membrane (arm), encoded by EPT1 or CPT1.
- 0.0046975 prot_P22140 [cytoplasm] + pmet_r_2529 [endoplasmic reticulum membrane] → H+ [endoplasmic reticulum membrane] + CMP [endoplasmic reticulum membrane] + phosphatidylcholine (1-16:1, 2-16:1) [endoplasmic reticulum membrane]. cholinephosphotransferase (1-16:1, 2-16:1), ER membrane (No1), encoded by EPT1.
- 0.99562 prot_P17898 [cytoplasm] + pmet_r_2529 [endoplasmic reticulum membrane] → H+ [endoplasmic reticulum membrane] + CMP [endoplasmic reticulum membrane] + phosphatidylcholine (1-16:1, 2-16:1) [endoplasmic reticulum membrane]. cholinephosphotransferase (1-16:1, 2-16:1), ER membrane (No2), encoded by CPT1.
- diglyceride (1-18:0, 2-16:1) + CDP-choline → pmet_r_2530 in the endoplasmic reticulum membrane. cholinephosphotransferase (1-18:0, 2-16:1), ER membrane (arm), encoded by EPT1 or CPT1.
- 0.0046975 prot_P22140 [cytoplasm] + pmet_r_2530 [endoplasmic reticulum membrane] → H+ [endoplasmic reticulum membrane] + CMP [endoplasmic reticulum membrane] + phosphatidylcholine (1-18:0, 2-16:1) [endoplasmic reticulum membrane]. cholinephosphotransferase (1-18:0, 2-16:1), ER membrane (No1), encoded by EPT1.
- 0.99562 prot_P17898 [cytoplasm] + pmet_r_2530 [endoplasmic reticulum membrane] → H+ [endoplasmic reticulum membrane] + CMP [endoplasmic reticulum membrane] + phosphatidylcholine (1-18:0, 2-16:1) [endoplasmic reticulum membrane]. cholinephosphotransferase (1-18:0, 2-16:1), ER membrane (No2), encoded by CPT1.
- diglyceride (1-18:1, 2-16:1) + CDP-choline → pmet_r_2531 in the endoplasmic reticulum membrane. cholinephosphotransferase (1-18:1, 2-16:1), ER membrane (arm), encoded by EPT1 or CPT1.
- 0.0046975 prot_P22140 [cytoplasm] + pmet_r_2531 [endoplasmic reticulum membrane] → H+ [endoplasmic reticulum membrane] + CMP [endoplasmic reticulum membrane] + phosphatidylcholine (1-18:1, 2-16:1) [endoplasmic reticulum membrane]. cholinephosphotransferase (1-18:1, 2-16:1), ER membrane (No1), encoded by EPT1.
- 0.99562 prot_P17898 [cytoplasm] + pmet_r_2531 [endoplasmic reticulum membrane] → H+ [endoplasmic reticulum membrane] + CMP [endoplasmic reticulum membrane] + phosphatidylcholine (1-18:1, 2-16:1) [endoplasmic reticulum membrane]. cholinephosphotransferase (1-18:1, 2-16:1), ER membrane (No2), encoded by CPT1.
- diglyceride (1-16:0, 2-18:1) + CDP-choline → pmet_r_2532 in the endoplasmic reticulum membrane. cholinephosphotransferase (1-16:0, 2-18:1), ER membrane (arm), encoded by EPT1 or CPT1.
- 0.0046975 prot_P22140 [cytoplasm] + pmet_r_2532 [endoplasmic reticulum membrane] → H+ [endoplasmic reticulum membrane] + CMP [endoplasmic reticulum membrane] + phosphatidylcholine (1-16:0, 2-18:1) [endoplasmic reticulum membrane]. cholinephosphotransferase (1-16:0, 2-18:1), ER membrane (No1), encoded by EPT1.
- 0.99562 prot_P17898 [cytoplasm] + pmet_r_2532 [endoplasmic reticulum membrane] → H+ [endoplasmic reticulum membrane] + CMP [endoplasmic reticulum membrane] + phosphatidylcholine (1-16:0, 2-18:1) [endoplasmic reticulum membrane]. cholinephosphotransferase (1-16:0, 2-18:1), ER membrane (No2), encoded by CPT1.
- diglyceride (1-16:1, 2-18:1) + CDP-choline → pmet_r_2533 in the endoplasmic reticulum membrane. cholinephosphotransferase (1-16:1, 2-18:1), ER membrane (arm), encoded by EPT1 or CPT1.
- 0.0046975 prot_P22140 [cytoplasm] + pmet_r_2533 [endoplasmic reticulum membrane] → H+ [endoplasmic reticulum membrane] + CMP [endoplasmic reticulum membrane] + phosphatidylcholine (1-16:1, 2-18:1) [endoplasmic reticulum membrane]. cholinephosphotransferase (1-16:1, 2-18:1), ER membrane (No1), encoded by EPT1.
- 0.99562 prot_P17898 [cytoplasm] + pmet_r_2533 [endoplasmic reticulum membrane] → H+ [endoplasmic reticulum membrane] + CMP [endoplasmic reticulum membrane] + phosphatidylcholine (1-16:1, 2-18:1) [endoplasmic reticulum membrane]. cholinephosphotransferase (1-16:1, 2-18:1), ER membrane (No2), encoded by CPT1.
- diglyceride (1-18:0, 2-18:1) + CDP-choline → pmet_r_2534 in the endoplasmic reticulum membrane. cholinephosphotransferase (1-18:0, 2-18:1), ER membrane (arm), encoded by EPT1 or CPT1.
- 0.0046975 prot_P22140 [cytoplasm] + pmet_r_2534 [endoplasmic reticulum membrane] → H+ [endoplasmic reticulum membrane] + CMP [endoplasmic reticulum membrane] + phosphatidylcholine (1-18:0, 2-18:1) [endoplasmic reticulum membrane]. cholinephosphotransferase (1-18:0, 2-18:1), ER membrane (No1), encoded by EPT1.
- 0.99562 prot_P17898 [cytoplasm] + pmet_r_2534 [endoplasmic reticulum membrane] → H+ [endoplasmic reticulum membrane] + CMP [endoplasmic reticulum membrane] + phosphatidylcholine (1-18:0, 2-18:1) [endoplasmic reticulum membrane]. cholinephosphotransferase (1-18:0, 2-18:1), ER membrane (No2), encoded by CPT1.
- diglyceride (1-18:1, 2-18:1) + CDP-choline → pmet_r_2535 in the endoplasmic reticulum membrane. cholinephosphotransferase (1-18:1, 2-18:1), ER membrane (arm), encoded by EPT1 or CPT1.
- 0.0046975 prot_P22140 [cytoplasm] + pmet_r_2535 [endoplasmic reticulum membrane] → H+ [endoplasmic reticulum membrane] + CMP [endoplasmic reticulum membrane] + phosphatidylcholine (1-18:1, 2-18:1) [endoplasmic reticulum membrane]. cholinephosphotransferase (1-18:1, 2-18:1), ER membrane (No1), encoded by EPT1.
- 0.99562 prot_P17898 [cytoplasm] + pmet_r_2535 [endoplasmic reticulum membrane] → H+ [endoplasmic reticulum membrane] + CMP [endoplasmic reticulum membrane] + phosphatidylcholine (1-18:1, 2-18:1) [endoplasmic reticulum membrane]. cholinephosphotransferase (1-18:1, 2-18:1), ER membrane (No2), encoded by CPT1.